Folate metabolism in Peptostreptococcus stomatis DSM 17678
Subsystem of Peptostreptococcus_stomatis_DSM_17678 (opencobra/cobratoolbox), a genome-scale metabolic model of Peptostreptococcus stomatis DSM 17678. It holds 20 reactions and 11 genes.

1. dihydrofolate synthase, EC 6.3.2.12, 6.3.2.17
   L-glutamate(1-) + ATP + Dihydropteroate → H+ + ADP + phosphate + 7,8-Dihydrofolate  (cytosol)
   Genes: 596315.3.peg.587

2. dihydrofolate reductase
   NADP+ + 7,8-Dihydrofolate ⇌ NADPH + Folate  (cytosol)
   Genes: g.2602.peg.1727

3. dihydrofolate reductase, EC 1.5.1.3
   H+ + NADPH + 7,8-Dihydrofolate ⇌ NADP+ + 5,6,7,8-Tetrahydrofolate  (cytosol)
   Genes: 596315.3.peg.475

4. folylpolyglutamate synthetase
   4 L-glutamate(1-) + ATP + 5,6,7,8-Tetrahydrofolate → 3 H2O + H+ + ADP + phosphate + pentaglutamyl folate (THF)  (cytosol)
   Genes: 596315.3.peg.587

5. TetrahydrofolateL-glutamate gamma-ligase (ADP-forming), EC 6.3.2.17
   L-glutamate(1-) + ATP + 5,6,7,8-Tetrahydrofolate → H+ + ADP + phosphate + Tetrahydrofolyl-[Glu](2)  (cytosol)
   Genes: g.2602.peg.1513 and g.2602.peg.1513

6. Formate-tetrahydrofolate ligase
   ATP + 5,6,7,8-Tetrahydrofolate + Formate → ADP + phosphate + 10-Formyltetrahydrofolate  (cytosol)
   Genes: g.2602.peg.1504

7. folylpolyglutamate synthetase (10fthf)
   4 L-glutamate(1-) + ATP + 10-Formyltetrahydrofolate → 3 H2O + H+ + ADP + phosphate + 10-formyltetrahydrofolate-[Glu](5)  (cytosol)
   Genes: g.2602.peg.1513 and g.2602.peg.1513

8. methenyltetrahydrofolate cyclohydrolase, EC 1.5.1.15, 3.5.4.9
   H2O + 5,10-Methenyltetrahydrofolate ⇌ H+ + 10-Formyltetrahydrofolate  (cytosol)
   Genes: g.2602.peg.1504 or (g.2602.peg.94 and g.2602.peg.94)

9. Glutamate formiminotransferase (EC 2.1.2.5) @ Glutamate formyltransferase
   L-glutamate(1-) + 5-Formiminotetrahydrofolate ⇌ H+ + 5,6,7,8-Tetrahydrofolate + N-Formimidoyl-L-glutamate  (cytosol)
   Genes: g.2602.peg.316

10. Glycine Cleavage System, EC 1.4.4.2, 1.8.1.4, 2.1.2.10
   NAD+ + Glycine + 5,6,7,8-Tetrahydrofolate → Ammonium + CO2 + NADH + 5,10-Methylenetetrahydrofolate  (cytosol)
   Genes: g.2602.peg.897

11. methylenetetrahydrofolate reductase NADPH2
   NADP+ + 5-Methyltetrahydrofolate ⇌ 2 H+ + NADPH + 5,10-Methylenetetrahydrofolate  (cytosol)
   Genes: unknown gene

12. methylenetetrahydrofolate dehydrogenase (NADP), EC 1.5.1.5
   NADP+ + 5,10-Methylenetetrahydrofolate ⇌ NADPH + 5,10-Methenyltetrahydrofolate  (cytosol)
   Genes: g.2602.peg.94 and g.2602.peg.94

13. aminomethyltransferase
   H+ + 5-formyltetrahydrofolate(2-) ⇌ H2O + 5,10-Methenyltetrahydrofolate  (cytosol)
   Genes: g.2602.peg.897

14. Formiminotetrahydrofolate cyclodeaminase (EC 4.3.1.4)
   2 H+ + 5-Formiminotetrahydrofolate ⇌ Ammonium + 5,10-Methenyltetrahydrofolate  (cytosol)
   Genes: g.2602.peg.10

15. methylenetetrahydrofolate dehydrogenase (NAD), EC 1.5.1.15
   NAD+ + 5,10-Methylenetetrahydrofolate ⇌ NADH + 5,10-Methenyltetrahydrofolate  (cytosol)

16. 5-formethyltetrahydrofolate cyclo-ligase, EC 6.3.3.2
   ATP + 5-formyltetrahydrofolate(2-) → ADP + phosphate + 5,10-Methenyltetrahydrofolate  (cytosol)
   Genes: g.2602.peg.619

17. GTP 7,8-8,9-dihydrolase Folate biosynthesis EC:3.5.4.16
   H2O + GTP → Formamidopyrimidine nucleoside triphosphate  (cytosol)
   Genes: g.2602.peg.15

18. Formamidopyrimidine nucleoside triphosphate 7,8-8,9-dihydrolase Folate biosynthesis EC:3.5.4.16
   H2O + Formamidopyrimidine nucleoside triphosphate → H+ + Formate + 2,5-Diaminopyrimidine nucleoside triphosphate  (cytosol)
   Genes: g.2602.peg.15

19. GTP 7,8-8,9-dihydrolase Folate biosynthesis EC:3.5.4.16
   2,5-Diaminopyrimidine nucleoside triphosphate → 2,5-Diamino-6-(5-triphosphoryl-3,4-trihydroxy-2-oxopentyl)- amino-4-oxopyrimidine  (cytosol)
   Genes: g.2602.peg.15

20. 2-Amino-4-hydroxy-6-(erythro-1,2,3-trihydroxypropyl) dihydropteridine triphosphate 7,8-8,9-dihydrolase Folate biosynthesis EC:3.5.4.16
   H2O + 7,8-dihydroneopterin 3'-triphosphate(4-) → 2,5-Diamino-6-(5-triphosphoryl-3,4-trihydroxy-2-oxopentyl)- amino-4-oxopyrimidine  (cytosol)
   Genes: g.2602.peg.15